One subsystem of 77095.0 (lanl/friendlyNets), a genome-scale metabolic model of Segatella bryantii: 10 reactions and 9 genes.
The model file names no subsystems; reactions are grouped by the subsystem or pathway that their identifiers have in BiGG, VMH, KEGG or MetaCyc, so a group may be only a fragment of its pathway.

- L-histidinol-phosphate + 2-Oxoglutarate <=> imidazole acetol-phosphate + L-Glutamate in the cytosol. 5-Amino-2-oxopentanoate:2-oxoglutarate aminotransferase (EC 2.6.1.9), encoded by UKK77127.1 and UKK75487.1.
- ATP + PRPP => Phosphoribosyl-ATP + PPi + H+ in the cytosol. 1-(5-phospho-D-ribosyl)-ATP:diphosphate phospho-alpha-D-ribosyl-transferase (EC 2.4.2.17), encoded by UKK75485.1.
- H2O + Phosphoribosyl-ATP => PPi + 2 H+ + Phosphoribosyl-AMP in the cytosol. Phosphoribosyl-ATP pyrophosphohydrolase (EC 3.6.1.31), encoded by UKK76809.1.
- Phosphoribosyl-AMP + H2O <=> phosphoribosylformiminoaicar-phosphate in the cytosol. 1-(5-phospho-D-ribosyl)-AMP 1,6-hydrolase (EC 3.5.4.19), encoded by UKK76809.1.
- H+ + phosphoribosylformiminoaicar-phosphate <=> phosphoribulosylformimino-AICAR-phosphate in the cytosol. N-(5'-Phospho-D-ribosylformimino)-5-amino-1- (5''-phospho-D-ribosyl)-4-imidazolecarboxamide ketol-isomerase (EC 5.3.1.16), encoded by UKK76811.1.
- L-Glutamine + phosphoribulosylformimino-AICAR-phosphate => D-erythro-imidazol-glycerol-phosphate + L-Glutamate + 2 H+ + AICAR in the cytosol. Imidazole-glycerol-3-phosphate synthase (EC 2.4.2.-, 4.1.3.-, 4.3.2.10), encoded by UKK76810.1 or UKK76812.1.
- D-erythro-imidazol-glycerol-phosphate => H2O + imidazole acetol-phosphate in the cytosol. D-erythro-1-(Imidazol-4-yl)glycerol 3-phosphate hydro-lyase (EC 4.2.1.19), encoded by UKK76776.1.
- H2O + L-histidinol-phosphate => L-Histidinol + Phosphate in the cytosol. L-Histidinol-phosphate phosphohydrolase (EC 3.1.3.15), encoded by UKK76776.1.
- NAD + L-Histidinol <=> L-Histidinal + NADH + H+ in the cytosol. L-Histidinol:NAD+ oxidoreductase (EC 1.1.1.23), encoded by UKK75486.1.
- H2O + NAD + L-Histidinal => L-Histidine + NADH + 2 H+ in the cytosol. L-Histidinal:NAD+ oxidoreductase (EC 1.1.1.23), encoded by UKK75486.1.

Subsystem: Histidine metabolism